Alanine and Aspartate Metabolism in an organism or community that the file does not name
Subsystem of SRR9205921.asm1 (Gibbons-Lab/2021_microbiome_course_data), a genome-scale metabolic model of an organism or community that the file does not name. It holds 8 reactions and 12 genes.
The model file names no subsystems; reactions are grouped by the subsystem or pathway that their identifiers have in BiGG, VMH, KEGG or MetaCyc, so a group may be only a fragment of its pathway.

- L-Alanine ⇌ D-Alanine in the cytosol. Alanine racemase (EC 5.1.1.1), encoded by k141_138_16 or k141_55_93.
- 2-Oxoglutarate + L-Alanine ⇌ L-Glutamate + Pyruvate in the cytosol. L-alanine transaminase (EC 2.6.1.2), encoded by k141_47_80 or k141_55_8.
- 2-Oxoglutarate + L-Aspartate ⇌ L-Glutamate + Oxaloacetate in the cytosol. Aspartate transaminase (EC 2.6.1.1), encoded by k141_47_80 or k141_55_8 or k141_88_49 or k141_88_54.
- L-Asparagine + H2O → L-Aspartate + Ammonium in the periplasm. L-asparaginase (EC 3.5.1.1, 3.5.1.38, 3.5.5.4), encoded by k141_92_51.
- L-Asparagine + H2O → L-Aspartate + Ammonium in the cytosol. L-asparaginase (EC 3.5.1.1, 3.5.1.38, 3.5.5.4), encoded by k141_101_77 or k141_64_71 or k141_92_51.
- L-Aspartate + ATP + L-Glutamine + H2O → AMP + L-Asparagine + L-Glutamate + H+ + Diphosphate in the cytosol. Asparagine synthase (glutamine-hydrolysing) (EC 6.3.5.4), encoded by k141_64_71 or k141_92_24.
- L-Aspartate + ATP + Ammonium → AMP + L-Asparagine + H+ + Diphosphate in the cytosol. Asparagine synthetase (EC 6.3.1.1, 6.3.5.4), encoded by k141_108_60 or k141_92_24.
- L-Aspartate + H2O + O2 → Hydrogen peroxide + Ammonium + Oxaloacetate in the cytosol. L-aspartate oxidase (EC 1.4.3.16, 1.4.3.2), encoded by k141_128_3.

Genes: k141_138_16, k141_55_93, k141_47_80, k141_55_8, k141_101_77, k141_64_71, k141_92_51, k141_92_24, k141_108_60, k141_128_3, k141_88_49, k141_88_54